# Oxidative phosphorylation - Corynebacterium diphtheriae C7 (beta)
KEGG pathway cds00190
Organism: Corynebacterium diphtheriae C7 (beta) (Prokaryotes > Bacteria > Actinomycetota > Corynebacterium)
Genes are placed on KEGG's reference pathway by orthology. The organism may not use every step.
Class: Metabolism > Energy metabolism

## Reactions
- Succinate + Quinone => Fumarate + Hydroquinone. Quinone + Succinate <=> Hydroquinone + Fumarate (R02164, EC 1.3.5.1). Catalysed by succinate dehydrogenase flavoprotein subunit: sdhA (CDC7B_0316); succinate dehydrogenase iron-sulfur subunit: sdhC (CDC7B_0317); succinate dehydrogenase cytochrome b subunit: sdhB (CDC7B_0315).

## Other genes on the map
- ndh (CDC7B_1213): NADH dehydrogenase [K03885; EC 1.6.5.9]
- qcrA (CDC7B_1622): ubiquinol-cytochrome [K03890; EC 7.1.1.8]

## Modules complete in this genome
- Cytochrome bc1 complex respiratory unit (M00151)
- Cytochrome c oxidase, prokaryotes (M00155)
- F-type ATPase, prokaryotes and chloroplasts (M00157)
